iUsti_purged (iAMB-RWTH-Aachen/Ustilago_maydis-GEM): Pentose phosphate pathway
Organism: an organism or community that the file does not name
6 reactions.
The model file names no subsystems; reactions are grouped by the subsystem or pathway that their identifiers have in BiGG, VMH, KEGG or MetaCyc, so a group may be only a fragment of its pathway.

1. 6PGLUCONOLACT-RXN, EC 3.1.1.31
   6-phospho D-glucono-1,5-lactone + H2O => D-gluconate 6-phosphate + H+  (cytoplasm)

2. RIBULP3EPIM-RXN, EC 5.1.3.1
   D-ribulose 5-phosphate => D-xylulose 5-phosphate  (cytoplasm)

3. 1TRANSKETO-RXN, EC 2.2.1.1
   D-ribose 5-phosphate + D-xylulose 5-phosphate => D-glyceraldehyde 3-phosphate + D-sedoheptulose 7-phosphate  (cytoplasm)

4. TRANSALDOL-RXN, EC 2.2.1.2
   D-glyceraldehyde 3-phosphate + D-sedoheptulose 7-phosphate => D-erythrose 4-phosphate + D-fructose 6-phosphate  (cytoplasm)

5. 2TRANSKETO-RXN, EC 2.2.1.1
   D-erythrose 4-phosphate + D-xylulose 5-phosphate => D-fructose 6-phosphate + D-glyceraldehyde 3-phosphate  (cytoplasm)

6. RIB5PISOM-RXN, EC 5.3.1.6
   D-ribulose 5-phosphate => D-ribose 5-phosphate  (cytoplasm)